Pichia pastoris (Fxe/biomodels): Pyruvate metabolism
Organism: Komagataella pastoris
32 reactions.

1. Ethanol:NAD+ oxidoreductase (r6)
   NAD+ + Ethanol ⇌ H+ + NADH + Acetaldehyde  (mitochondria)

2. Acetaldehyde:NAD+ oxidoreductase (r154)
   NAD+ + H2O + Acetaldehyde → H+ + NADH + Acetate  (mitochondria)

3. Ethanol:NAD+ oxidoreductase (r7)
   NAD+ + Ethanol ⇌ NADH + H+ + Acetaldehyde  (cytoplasm)

4. Acetaldehyde:NAD+ oxidoreductase (r155)
   H2O + NAD+ + Acetaldehyde → NADH + H+ + Acetate  (cytoplasm)

5. Acetate:CoA ligase (AMP-forming) (r1041)
   ATP + CoA + Acetate → Diphosphate + Acetyl-CoA + AMP  (cytoplasm)

6. acetyl-CoA:3-methyl-2-oxobutanoate C-acetyltransferase (r423)
   H2O + Acetyl-CoA + 3-Methyl-2-oxobutanoic acid → CoA + (2S)-2-Isopropylmalate  (cytoplasm)

7. acetyl-CoA:glyoxylate C-acetyltransferase (thioester-hydrolysing, (r426)
   H2O + Acetyl-CoA + Glyoxylate → CoA + (S)-Malate  (cytoplasm)

8. (S)-malate:NAD+ oxidoreductase (decarboxylating) (r66)
   NAD+ + (S)-Malate ⇌ NADH + H+ + Pyruvate + CO2  (cytoplasm)

9. 2-oxo-acid carboxy-lyase (aldehyde-forming) (r849)
   Pyruvate ⇌ CO2 + Acetaldehyde  (cytoplasm)

10. Pyruvate:carbon-dioxide ligase (ADP-forming) (r1079)
   ATP + Pyruvate + CO2 → ADP + Orthophosphate + Oxaloacetate  (cytoplasm)

11. ATP:oxaloacetate carboxy-lyase (r864)
   ATP + Oxaloacetate → ADP + Phosphoenolpyruvate + CO2  (cytoplasm)

12. Acetyl-CoA hydrolase (r687)
   H2O + Acetyl-CoA → CoA + Acetate  (cytoplasm)

13. Acetyl-CoA:carbon-dioxide ligase (ADP-forming) (r1081)
   ATP + Acetyl-CoA + CO2 → ADP + Orthophosphate + Malonyl-CoA  (cytoplasm)

14. (S)-malate:NAD+ oxidoreductase (decarboxylating) (r65)
   NAD+ + (S)-Malate → Pyruvate + H+ + CO2 + NADH  (mitochondria)

15. pyruvate:thiamin diphosphate acetaldehydetransferase (r170)
   Pyruvate + Thiamin diphosphate → 2-(alpha-Hydroxyethyl)thiamine diphosphate + CO2  (mitochondria)

16. pyruvate dehydrogenase (acetyl-transferring) (r171)
   2-(alpha-Hydroxyethyl)thiamine diphosphate + Enzyme N6-(lipoyl)lysine → Thiamin diphosphate + [Dihydrolipoyllysine-residue acetyltransferase] S-acetyldihydrolipoyllysine  (mitochondria)

17. acetyl-CoA:enzyme N6-(dihydrolipoyl)lysine S-acetyltransferase (r333)
   [Dihydrolipoyllysine-residue acetyltransferase] S-acetyldihydrolipoyllysine + CoA → Acetyl-CoA + Enzyme N6-(dihydrolipoyl)lysine  (mitochondria)

18. acetyl-CoA:2-oxoglutarate C-acetyltransferase (r424)
   Acetyl-CoA + H2O + 2-Oxoglutarate → CoA + Homocitrate  (mitochondria)

19. Acetyl-CoA:carbon-dioxide ligase (ADP-forming) (r1080)
   CO2 + Acetyl-CoA + ATP → ADP + Orthophosphate + Malonyl-CoA  (mitochondria)

20. pyruvate:pyruvate acetaldehydetransferase (decarboxylating); (r321)
   2 Pyruvate → CO2 + 2-Acetolactate  (mitochondria)

21. (S)-Lactate:ferricytochrome-c 2-oxidoreductase (r87)
   (S)-Lactate [cytoplasm] + 2 Ferricytochrome c [mitochondria] → 2 H+ [cytoplasm] + Pyruvate [cytoplasm] + 2 Ferrocytochrome c [mitochondria]

22. (S)-Lactate:ferricytochrome-c 2-oxidoreductase (r88)
   2 Ferricytochrome c + (S)-Lactate → 2 Ferrocytochrome c + Pyruvate + 2 H+  (mitochondria)

23. (S)-Lactate:ferricytochrome-c 2-oxidoreductase (r90)
   2 Ferricytochrome c + (R)-Lactate → 2 Ferrocytochrome c + Pyruvate + 2 H+  (mitochondria)

24. Acetyl-CoA:carnitine O-acetyltransferase (r406)
   CoA + O-Acetylcarnitine → Acetyl-CoA + Carnitine  (mitochondria)

25. Acetyl-CoA:carnitine O-acetyltransferase (r407)
   CoA + O-Acetylcarnitine → Acetyl-CoA + Carnitine  (cytoplasm)

26. Acetyl-CoA:acetyl-CoA C-acetyltransferase (r413)
   CoA + Acetoacetyl-CoA → 2 Acetyl-CoA  (peroxisome)

27. acetyl-CoA:glyoxylate C-acetyltransferase (thioester-hydrolysing, (r427)
   Acetyl-CoA + H2O + Glyoxylate → (S)-Malate + CoA  (peroxisome)

28. Acetyl-CoA:acetyl-CoA C-acetyltransferase (r414)
   CoA + Acetoacetyl-CoA → 2 Acetyl-CoA  (cytoplasm)

29. (R)-S-Lactoylglutathione hydrolase (r699)
   H2O + (R)-S-Lactoylglutathione → (R)-Lactate + Glutathione  (cytoplasm)

30. (S)-Lactate:ferricytochrome-c 2-oxidoreductase (r89)
   2 Ferricytochrome c [mitochondria] + (R)-Lactate [cytoplasm] → 2 H+ [cytoplasm] + Pyruvate [cytoplasm] + 2 Ferrocytochrome c [mitochondria]

31. (R)-S-Lactoylglutathione methylglyoxal-lyase (isomerizing) (r967)
   (R)-S-Lactoylglutathione ⇌ Glutathione + Methylglyoxal  (cytoplasm)

32. Lactaldehyde:NAD+ 1-oxidoreductase (r36)
   NADH + H+ + Methylglyoxal → NAD+ + Lactaldehyde  (cytoplasm)